A KEGG organism pathway
Organism: Sardina pilchardus (sardine) (Eukaryotes > Animals > Fishes > other Teleostei) (part 1 of 2)
The steps and any description are KEGG's general ones. This genome's genes are matched to them by orthology.

## Reaction sequence 1
1. Acetyl-CoA <=> Acetoacetyl-CoA. 2 Acetyl-CoA <=> CoA + Acetoacetyl-CoA (R00238, EC 2.3.1.16, 2.3.1.9). Catalysed by acetyl-CoA C-acetyltransferase: acat1 (134080161), acat2 (134097932); acetyl-CoA acyltransferase 2: acaa2 (134088750); acetyl-CoA acyltransferase: hadhb (134098519); acetyl-CoA acyltransferase 1: acaa1 (134066611).
2. Acetoacetyl-CoA + Acetyl-CoA <=> (S)-3-Hydroxy-3-methylglutaryl-CoA. (S)-3-Hydroxy-3-methylglutaryl-CoA + CoA <=> Acetyl-CoA + H2O + Acetoacetyl-CoA (R01978, EC 2.3.3.10). Catalysed by hydroxymethylglutaryl-CoA synthase: hmgcs1 (134101329).
3. (S)-3-Hydroxy-3-methylglutaryl-CoA <=> (R)-Mevalonate. (R)-Mevalonate + CoA + 2 NADP+ <=> (S)-3-Hydroxy-3-methylglutaryl-CoA + 2 NADPH + 2 H+ (R02082, EC 1.1.1.34). Catalysed by hydroxymethylglutaryl-CoA reductase (NADPH): hmgcra (134059516).
4. (R)-Mevalonate <=> (R)-5-Phosphomevalonate. ATP + (R)-Mevalonate <=> ADP + (R)-5-Phosphomevalonate (R02245, EC 2.7.1.36). Catalysed by mevalonate kinase: mvk (134088719).
5. (R)-5-Phosphomevalonate <=> (R)-5-Diphosphomevalonate. ATP + (R)-5-Phosphomevalonate <=> ADP + (R)-5-Diphosphomevalonate (R03245, EC 2.7.4.2). Catalysed by phosphomevalonate kinase: pmvk (134082623).
6. (R)-5-Diphosphomevalonate <=> Isopentenyl diphosphate. ATP + (R)-5-Diphosphomevalonate <=> ADP + Orthophosphate + Isopentenyl diphosphate + CO2 (R01121, EC 4.1.1.33). Catalysed by diphosphomevalonate decarboxylase: mvda (134095912).
7. Isopentenyl diphosphate <=> Dimethylallyl diphosphate (R01123, EC 5.3.3.2). Catalysed by isopentenyl-diphosphate Delta-isomerase: idi1 (134066303).

## Reaction sequence 2
1. Dimethylallyl diphosphate + Isopentenyl diphosphate <=> Geranyl diphosphate. Dimethylallyl diphosphate + Isopentenyl diphosphate <=> Diphosphate + Geranyl diphosphate (R01658, EC 2.5.1.1). Catalysed by farnesyl diphosphate synthase: fdps (134082391); geranylgeranyl diphosphate synthase, type III: ggps1 (134063803).
2. Geranyl diphosphate + Isopentenyl diphosphate <=> trans,trans-Farnesyl diphosphate. Geranyl diphosphate + Isopentenyl diphosphate <=> Diphosphate + trans,trans-Farnesyl diphosphate (R02003, EC 2.5.1.10). Catalysed by farnesyl diphosphate synthase: fdps; geranylgeranyl diphosphate synthase, type III: ggps1.
3. trans,trans-Farnesyl diphosphate + Isopentenyl diphosphate <=> Geranylgeranyl diphosphate. trans,trans-Farnesyl diphosphate + Isopentenyl diphosphate <=> Diphosphate + Geranylgeranyl diphosphate (R02061, EC 2.5.1.29). Catalysed by geranylgeranyl diphosphate synthase, type III: ggps1.

## Reaction sequence 3 (genes listed for only part of it)
1. trans,trans-Farnesyl diphosphate <=> Presqualene diphosphate. 2 trans,trans-Farnesyl diphosphate <=> Diphosphate + Presqualene diphosphate (R00702, EC 2.5.1.21). Catalysed by farnesyl-diphosphate farnesyltransferase: fdft1 (134097317).
2. Presqualene diphosphate <=> Squalene. Presqualene diphosphate + NADPH + H+ <=> Diphosphate + Squalene + NADP+ (R02872, EC 2.5.1.21). Catalysed by farnesyl-diphosphate farnesyltransferase: fdft1.
3. Squalene <=> (S)-2,3-Epoxysqualene. Squalene + Oxygen + [Reduced NADPH---hemoprotein reductase] <=> (S)-2,3-Epoxysqualene + [Oxidized NADPH---hemoprotein reductase] + H2O (R02874, EC 1.14.14.17). Catalysed by squalene monooxygenase: 134073164, sqlea (134082892).
4. (S)-2,3-Epoxysqualene <=> Lanosterol (R03199, EC 5.4.99.7). Catalysed by lanosterol synthase: lss (134078541).
5. Lanosterol <=> 4,4-Dimethyl-5alpha-cholesta-8,14,24-trien-3beta-ol. Lanosterol + 3 [Reduced NADPH---hemoprotein reductase] + 3 Oxygen <=> 4,4-Dimethyl-5alpha-cholesta-8,14,24-trien-3beta-ol + Formate + 3 [Oxidized NADPH---hemoprotein reductase] + 4 H2O (R05640, EC 1.14.14.154). Catalysed by sterol 14alpha-demethylase: cyp51a1 (134072421).
6. 4,4-Dimethyl-5alpha-cholesta-8,14,24-trien-3beta-ol <=> 14-Demethyllanosterol. 14-Demethyllanosterol + NADP+ <=> 4,4-Dimethyl-5alpha-cholesta-8,14,24-trien-3beta-ol + NADPH + H+ (R05639, EC 1.3.1.70). Catalysed by Delta14-sterol reductase: tm7sf2 (134080667); Delta14-sterol reductase (lamin-B receptor): lbr (134097969).
7. 14-Demethyllanosterol <=> 4alpha-Methylzymosterol-4-carboxylate. 14-Demethyllanosterol + 6 Ferrocytochrome b5 + 3 Oxygen + 6 H+ <=> 4alpha-Methylzymosterol-4-carboxylate + 6 Ferricytochrome b5 + 4 H2O (R07509, EC 1.14.18.9). Catalysed by methylsterol monooxygenase: msmo1 (134060266).
8. 4alpha-Methylzymosterol-4-carboxylate <=> 3-Keto-4-methylzymosterol. 4alpha-Methylzymosterol-4-carboxylate + NADP+ <=> 3-Keto-4-methylzymosterol + NADPH + H+ + CO2 (R07494, EC 1.1.1.170). Catalysed by sterol-4alpha-carboxylate 3-dehydrogenase (decarboxylating): nsdhl (134069204).
9. 3-Keto-4-methylzymosterol <=> 4alpha-Methylzymosterol. 3-Keto-4-methylzymosterol + NADPH + H+ <=> 4alpha-Methylzymosterol + NADP+ (R07495, EC 1.1.1.270). Catalysed by 17beta-estradiol 17-dehydrogenase / 3beta-hydroxysteroid 3-dehydrogenase: hsd17b7 (134102753).
10. 4alpha-Methylzymosterol <=> 4alpha-Carboxy-5alpha-cholesta-8,24-dien-3beta-ol. 4alpha-Methylzymosterol + 6 Ferrocytochrome b5 + 3 Oxygen + 6 H+ <=> 4alpha-Carboxy-5alpha-cholesta-8,24-dien-3beta-ol + 6 Ferricytochrome b5 + 4 H2O (R12403, EC 1.14.18.9). Catalysed by methylsterol monooxygenase: msmo1.
11. 4alpha-Carboxy-5alpha-cholesta-8,24-dien-3beta-ol <=> Zymosterone. 4alpha-Carboxy-5alpha-cholesta-8,24-dien-3beta-ol + NADP+ <=> Zymosterone + NADPH + H+ + CO2 (R12404, EC 1.1.1.170). Catalysed by sterol-4alpha-carboxylate 3-dehydrogenase (decarboxylating): nsdhl.
12. Zymosterone <=> Zymosterol. Zymosterone + NADPH + H+ <=> Zymosterol + NADP+ (R12405, EC 1.1.1.270). Catalysed by 17beta-estradiol 17-dehydrogenase / 3beta-hydroxysteroid 3-dehydrogenase: hsd17b7.
13. Zymosterol <=> Fecosterol. Reaction R04427. No gene is listed for this step.
14. Fecosterol => Episterol. Reaction R07497. No gene is listed for this step.
15. Episterol <=> 5-Dehydroepisterol. Episterol + 2 Ferrocytochrome b5 + Oxygen + 2 H+ <=> 5-Dehydroepisterol + 2 Ferricytochrome b5 + 2 H2O (R07491, EC 1.14.19.20). Catalysed by Delta7-sterol 5-desaturase: sc5d (134080635).
16. 5-Dehydroepisterol <=> Ergosta-5,7,22,24(28)-tetraen-3beta-ol. Reaction R07506. No gene is listed for this step.
17. Ergosta-5,7,22,24(28)-tetraen-3beta-ol <=> Ergosterol. Reaction R05641. No gene is listed for this step.
18. Ergosterol => Vitamin D2. Ergosterol + hn <=> Vitamin D2 (R03677). Non-enzymatic.

## Reaction sequence 4 (genes listed for only part of it)
1. D-Ribulose 1,5-bisphosphate <=> 2-Phosphoglycolate + 3-Phospho-D-glycerate. Reaction R03140. No gene is listed for this step.
2. 2-Phosphoglycolate <=> Glycolate. 2-Phosphoglycolate + H2O <=> Glycolate + Orthophosphate (R01334, EC 3.1.3.18). Catalysed by phosphoglycolate phosphatase: pgp (134070425).
3. Glycolate + Oxygen <=> Glyoxylate + Hydrogen peroxide (R00475, EC 1.1.3.15). Catalysed by (S)-2-hydroxy-acid oxidase: hao1 (134068020), hao2 (134078494).
4. Hydrogen peroxide <=> Oxygen. 2 Hydrogen peroxide <=> Oxygen + 2 H2O (R00009, EC 1.11.1.6). Catalysed by catalase: cat (134093624).
5. From the product of step 3: Glyoxylate + L-Glutamate <=> 2-Oxoglutarate + Glycine. Glycine + 2-Oxoglutarate <=> Glyoxylate + L-Glutamate (R00372, EC 2.6.1.44). Catalysed by alanine-glyoxylate transaminase / (R)-3-amino-2-methylpropionate-pyruvate transaminase: agxt2 (134100508); alanine-glyoxylate transaminase / serine-glyoxylate transaminase / serine-pyruvate transaminase: agxta (134058307), agxtb (134098483).
- Alternative to step 5: Glyoxylate => Glycine. L-Alanine + Glyoxylate <=> Pyruvate + Glycine (R00369, EC 2.6.1.44). Catalysed by alanine-glyoxylate transaminase / (R)-3-amino-2-methylpropionate-pyruvate transaminase: agxt2; alanine-glyoxylate transaminase / serine-glyoxylate transaminase / serine-pyruvate transaminase: agxta, agxtb.
6. Glycine <=> L-Serine. 5,10-Methylenetetrahydrofolate + Glycine + H2O <=> Tetrahydrofolate + L-Serine (R00945, EC 2.1.2.1). Catalysed by glycine hydroxymethyltransferase: shmt1 (134076354), shmt2 (134092780).
7. L-Serine + Glyoxylate <=> Hydroxypyruvate + Glycine (R00588, EC 2.6.1.45). Catalysed by alanine-glyoxylate transaminase / serine-glyoxylate transaminase / serine-pyruvate transaminase: agxta, agxtb.
8. Hydroxypyruvate <=> D-Glycerate. D-Glycerate + NAD+ <=> Hydroxypyruvate + NADH + H+ (R01388, EC 1.1.1.81). Catalysed by glyoxylate/hydroxypyruvate reductase: grhprb (134060357), grhpra (134095349). Alternatively: D-Glycerate + NADP+ <=> Hydroxypyruvate + NADPH + H+ (R01392, EC 1.1.1.79, 1.1.1.81). Catalysed by glyoxylate/hydroxypyruvate reductase: grhprb, grhpra.
9. D-Glycerate <=> 3-Phospho-D-glycerate. Reaction R01514. No gene is listed for this step.
10. From the product of step 7: Glycine <=> Ammonia. Glycine + Tetrahydrofolate + NAD+ <=> 5,10-Methylenetetrahydrofolate + Ammonia + CO2 + NADH + H+ (R01221, EC 1.4.1.27). Catalysed by glycine cleavage system P protein (glycine dehydrogenase): gldc (134089327); dihydrolipoyl dehydrogenase: 134061784, dldh (134094700); glycine cleavage system T protein (aminomethyltransferase): amt (134087536); glycine cleavage system H protein: gcsha (134094118), gcshb (134095191).

## Reaction sequence 5 (genes listed for only part of it)
1. L-Glutamate <=> L-Glutamyl-tRNA(Glu). tRNA(Glu) + L-Glutamate + ATP <=> L-Glutamyl-tRNA(Glu) + Diphosphate + AMP (R05578, EC 6.1.1.17). Catalysed by glutamyl-tRNA synthetase: ears2 (134074821); bifunctional glutamyl/prolyl-tRNA synthetase: eprs1 (134067223).
2. L-Glutamyl-tRNA(Glu) <=> (S)-4-Amino-5-oxopentanoate. Reaction R04109. No gene is listed for this step.
3. (S)-4-Amino-5-oxopentanoate <=> 5-Aminolevulinate. Reaction R02272. No gene is listed for this step.
4. 5-Aminolevulinate <=> Porphobilinogen. 2 5-Aminolevulinate <=> Porphobilinogen + 2 H2O (R00036, EC 4.2.1.24). Catalysed by porphobilinogen synthase: alad (134100703).
5. Porphobilinogen <=> Hydroxymethylbilane. 4 Porphobilinogen + H2O <=> Hydroxymethylbilane + 4 Ammonia (R00084, EC 2.5.1.61). Catalysed by hydroxymethylbilane synthase: hmbsa (134080061).
6. Hydroxymethylbilane <=> Uroporphyrinogen III. Reaction R03165. No gene is listed for this step.
7. Uroporphyrinogen III <=> Coproporphyrinogen III. Uroporphyrinogen III <=> Coproporphyrinogen III + 4 CO2 (R03197, EC 4.1.1.37). Catalysed by uroporphyrinogen decarboxylase: urod (134063969).
8. Coproporphyrinogen III <=> Protoporphyrinogen IX. Reaction R03220 or R06895. No gene is listed for this step.
9. Protoporphyrinogen IX <=> Protoporphyrin. Protoporphyrinogen IX + 3 Oxygen <=> Protoporphyrin + 3 Hydrogen peroxide (R03222, EC 1.3.3.4). Catalysed by protoporphyrinogen/coproporphyrinogen III oxidase: ppox (134082732).
10. Protoporphyrin <=> Heme. Protoporphyrin + Fe2+ <=> Heme + 2 H+ (R00310, EC 4.98.1.1). Catalysed by protoporphyrin/coproporphyrin ferrochelatase: fech (134100669).

## Reaction sequence 6 (genes listed for only part of it)
1. Ammonia <=> L-Glutamine. Reaction R00253. No gene is listed for this step.
2. L-Glutamine <=> Carbamoyl phosphate. 2 ATP + L-Glutamine + HCO3- + H2O <=> 2 ADP + Orthophosphate + L-Glutamate + Carbamoyl phosphate (R00575, EC 6.3.5.5). Catalysed by carbamoyl-phosphate synthase / aspartate carbamoyltransferase / dihydroorotase: cad (134097603).
3. Carbamoyl phosphate <=> L-Citrulline. Carbamoyl phosphate + L-Ornithine <=> Orthophosphate + L-Citrulline (R01398, EC 2.1.3.3). Catalysed by ornithine carbamoyltransferase: otc (134077918).
4. L-Citrulline <=> N-(L-Arginino)succinate. ATP + L-Citrulline + L-Aspartate <=> AMP + Diphosphate + N-(L-Arginino)succinate (R01954, EC 6.3.4.5). Catalysed by argininosuccinate synthase: ass1 (134101246).
5. N-(L-Arginino)succinate <=> L-Arginine. N-(L-Arginino)succinate <=> Fumarate + L-Arginine (R01086, EC 4.3.2.1). Catalysed by argininosuccinate lyase: asl (134080499).
6. L-Arginine <=> CO2 + Ammonia. Reaction R13308. No gene is listed for this step.

## Further reactions
- Obtusifoliol <=> 4alpha-Methyl-5alpha-ergosta-8,14,24(28)-trien-3beta-ol. Obtusifoliol + 3 [Reduced NADPH---hemoprotein reductase] + 3 Oxygen <=> 4alpha-Methyl-5alpha-ergosta-8,14,24(28)-trien-3beta-ol + Formate + 3 [Oxidized NADPH---hemoprotein reductase] + 4 H2O (R05731, EC 1.14.14.154). Catalysed by sterol 14alpha-demethylase: cyp51a1.
- 4alpha-Methyl-5alpha-ergosta-8,14,24(28)-trien-3beta-ol <=> 4alpha-Methylfecosterol. 4alpha-Methyl-5alpha-ergosta-8,14,24(28)-trien-3beta-ol + NADPH + H+ <=> 4alpha-Methylfecosterol + NADP+ (R07483, EC 1.3.1.70). Catalysed by Delta14-sterol reductase: tm7sf2.
- 4alpha-Methylfecosterol <=> 24-Methylenelophenol (R07484, EC 5.3.3.5). Catalysed by cholestenol Delta-isomerase: ebp (134087233).
- Delta7-Avenasterol <=> 5-Dehydroavenasterol. Delta7-Avenasterol + 2 Ferrocytochrome b5 + Oxygen + 2 H+ <=> 5-Dehydroavenasterol + 2 Ferricytochrome b5 + 2 H2O (R07486, EC 1.14.19.20). Catalysed by Delta7-sterol 5-desaturase: sc5d.
- 5-Dehydroavenasterol <=> Isofucosterol (R07487, EC 1.3.1.21). Catalysed by 7-dehydrocholesterol reductase: dhcr7 (134095849).
- Isofucosterol <=> beta-Sitosterol. Isofucosterol + NADPH + H+ <=> beta-Sitosterol + NADP+ (R07488, EC 1.3.1.-). Catalysed by Delta24-sterol reductase: dhcr24 (134101854).
- 5-Dehydroepisterol <=> 24-Methylenecholesterol (R07492, EC 1.3.1.21). Catalysed by 7-dehydrocholesterol reductase: dhcr7.
- 24-Methylenecholesterol <=> Campesterol. 24-Methylenecholesterol + NADPH + H+ <=> Campesterol + NADP+ (R07493, EC 1.3.1.-). Catalysed by Delta24-sterol reductase: dhcr24.
- OPC8-CoA <=> trans-2-Enoyl-OPC8-CoA. OPC8-CoA + FAD <=> trans-2-Enoyl-OPC8-CoA + FADH2 (R07888, EC 1.3.3.6). Catalysed by acyl-CoA oxidase: acox3 (134059382), acox1 (134093045).
- 3-Oxo-OPC8-CoA <=> OPC6-CoA. OPC6-CoA + Acetyl-CoA <=> CoA + 3-Oxo-OPC8-CoA (R07891, EC 2.3.1.16). Catalysed by acetyl-CoA acyltransferase 1: acaa1.
- OPC6-CoA <=> trans-2-Enoyl-OPC6-CoA. OPC6-CoA + FAD <=> trans-2-Enoyl-OPC6-CoA + FADH2 (R07892, EC 1.3.3.6). Catalysed by acyl-CoA oxidase: acox3, acox1.
- 3-Oxo-OPC6-CoA <=> OPC4-CoA. OPC4-CoA + Acetyl-CoA <=> CoA + 3-Oxo-OPC6-CoA (R07895, EC 2.3.1.16). Catalysed by acetyl-CoA acyltransferase 1: acaa1.
- OPC4-CoA <=> trans-2-Enoyl-OPC4-CoA. OPC4-CoA + FAD <=> trans-2-Enoyl-OPC4-CoA + FADH2 (R07896, EC 1.3.3.6). Catalysed by acyl-CoA oxidase: acox3, acox1.
- 3-Oxo-OPC4-CoA <=> (+)-7-Isojasmonic acid CoA. (+)-7-Isojasmonic acid CoA + Acetyl-CoA <=> CoA + 3-Oxo-OPC4-CoA (R07899, EC 2.3.1.16). Catalysed by acetyl-CoA acyltransferase 1: acaa1.
- 3-Methyl-2-oxobutanoic acid <=> L-Valine. L-Valine + 2-Oxoglutarate <=> 3-Methyl-2-oxobutanoic acid + L-Glutamate (R01214, EC 2.6.1.42). Catalysed by branched-chain amino acid aminotransferase: bcat1 (134062208), bcat2 (134076604).
- (S)-3-Methyl-2-oxopentanoic acid <=> L-Isoleucine. L-Isoleucine + 2-Oxoglutarate <=> (S)-3-Methyl-2-oxopentanoic acid + L-Glutamate (R02199, EC 2.6.1.42). Catalysed by branched-chain amino acid aminotransferase: bcat1, bcat2.
- L-Histidinol phosphate <=> L-Histidinol. L-Histidinol phosphate + H2O <=> L-Histidinol + Orthophosphate (R03013, EC 3.1.3.15). Catalysed by histidinol-phosphatase: 134067988.
- alpha-D-Sedoheptulopyranose 7-phosphate <=> 2-epi-5-epi-Valiolone. alpha-D-Sedoheptulopyranose 7-phosphate <=> 2-epi-5-epi-Valiolone + Orthophosphate (R10937, EC 4.2.3.152). Catalysed by 2-epi-5-epi-valiolone synthase: eevs (134092718).
- Riboflavin <=> FMN. ATP + Riboflavin <=> ADP + FMN (R00549, EC 2.7.1.26). Catalysed by riboflavin kinase: rfk (134089211).
- FMN <=> FAD. ATP + FMN <=> Diphosphate + FAD (R00161, EC 2.7.7.2). Catalysed by FAD synthetase: flad1 (134083026).
- 4-Hydroxybenzoate + all-trans-Polyprenyl diphosphate <=> 4-Hydroxy-3-polyprenylbenzoate. all-trans-Polyprenyl diphosphate + 4-Hydroxybenzoate <=> 4-Hydroxy-3-polyprenylbenzoate + Diphosphate (R05000, EC 2.5.1.39). Catalysed by 4-hydroxybenzoate polyprenyltransferase: coq2 (134089328).
- 2-Methoxy-6-all-trans-polyprenyl-1,4-benzoquinol <=> 5-Methoxy-2-methyl-3-(all-trans-polyprenyl)benzene-1,4-diol. S-Adenosyl-L-methionine + 2-Methoxy-6-all-trans-polyprenyl-1,4-benzoquinol <=> S-Adenosyl-L-homocysteine + 5-Methoxy-2-methyl-3-(all-trans-polyprenyl)benzene-1,4-diol (R09737, EC 2.1.1.201). Catalysed by 2-methoxy-6-polyprenyl-1,4-benzoquinol methylase: coq5 (134088505).
- D-Fructose 6-phosphate <=> D-Mannose 6-phosphate. D-Mannose 6-phosphate <=> D-Fructose 6-phosphate (R00772, EC 5.3.1.8). Catalysed by mannose-6-phosphate isomerase: mpi (134093579).
- D-Mannose 6-phosphate <=> D-Mannose 1-phosphate (R01818, EC 5.4.2.8). Catalysed by phosphomannomutase: 134070436, 134076645, pmm2 (134080925).
- D-Mannose 1-phosphate <=> GDP-mannose. GTP + D-Mannose 1-phosphate <=> Diphosphate + GDP-mannose (R00885, EC 2.7.7.13). Catalysed by mannose-1-phosphate guanylyltransferase: gmppab (134071338), gmppaa (134078266), gmppb (134092027).
- L-Galactose <=> L-Galactono-1,4-lactone. L-Galactose + NAD+ <=> L-Galactono-1,4-lactone + NADH + H+ (R07675, EC 1.1.1.122). Catalysed by D-threo-aldose 1-dehydrogenase: hsd17b14 (134076606).
- Glycine <=> 5-Aminolevulinate. Succinyl-CoA + Glycine <=> 5-Aminolevulinate + CoA + CO2 (R00830, EC 2.3.1.37). Catalysed by 5-aminolevulinate synthase: alas2 (134087438), alas1 (134091962).
- L-Methionine <=> S-Adenosyl-L-methionine. Orthophosphate + Diphosphate + S-Adenosyl-L-methionine <=> ATP + L-Methionine + H2O (R00177, EC 2.5.1.6). Catalysed by S-adenosylmethionine synthetase: mat2aa (134060029), mat1a (134064517), 134070123, mat2b (134080365), mat2ab (134089229), mat2al (134101432).
- L-Tryptophan <=> Tryptamine. L-Tryptophan <=> Tryptamine + CO2 (R00685, EC 4.1.1.105, 4.1.1.28). Catalysed by aromatic-L-amino-acid/L-tryptophan decarboxylase: ddc (134083206).
- Citrate <=> cis-Aconitate. Citrate <=> cis-Aconitate + H2O (R01325, EC 4.2.1.3). Catalysed by aconitate hydratase: aco1 (134060376), aco2 (134069621), 134076643.
- cis-Aconitate <=> Isocitrate. Isocitrate <=> cis-Aconitate + H2O (R01900, EC 4.2.1.3). Catalysed by aconitate hydratase: aco1, aco2, 134076643.
- (S)-Malate <=> Oxaloacetate. (S)-Malate + NAD+ <=> Oxaloacetate + NADH + H+ (R00342, EC 1.1.1.37). Catalysed by malate dehydrogenase: mdh1ab (134064331), mdh1aa (134088231); malate dehydrogenase: mdh2 (134080653).
- Amylose <=> Starch (R02110, EC 2.4.1.18). Catalysed by 1,4-alpha-glucan branching enzyme: gbe1a (134080253), gbe1b (134099676).
- L-Aspartate <=> beta-Alanine. L-Aspartate <=> beta-Alanine + CO2 (R00489, EC 4.1.1.15). Catalysed by glutamate decarboxylase: gad3 (134063871), gad2 (134066345), gad1b (134071425), gad1a (134078773), 134098201.
- dTDP-glucose <=> dTDP-4-oxo-6-deoxy-D-glucose. dTDP-glucose <=> dTDP-4-oxo-6-deoxy-D-glucose + H2O (R06513, EC 4.2.1.46). Catalysed by dTDP-glucose 4,6-dehydratase: 134071039.
- Phenylpyruvate <=> L-Phenylalanine. L-Phenylalanine + 2-Oxoglutarate <=> Phenylpyruvate + L-Glutamate (R00694, EC 2.6.1.1, 2.6.1.5). Catalysed by tyrosine aminotransferase: tat (134094145); aspartate aminotransferase, cytoplasmic: got1 (134063896), got1l1 (134088592); aspartate aminotransferase, mitochondrial: got2b (134069298), got2a (134094290).
- 24-Methylenecholesterol <=> 24-epi-Campesterol. 24-Methylenecholesterol + NADPH + H+ <=> 24-epi-Campesterol + NADP+ (R11096, EC 1.3.1.-). Catalysed by Delta24-sterol reductase: dhcr24.
- trans,trans-Farnesyl diphosphate <=> ditrans,polycis-Polyprenyl diphosphate. trans,trans-Farnesyl diphosphate + n Isopentenyl diphosphate <=> ditrans,polycis-Polyprenyl diphosphate + n Diphosphate (R05556, EC 2.5.1.87). Catalysed by ditrans,polycis-polyprenyl diphosphate synthase: dhdds (134082644); dehydrodolichyl diphosphate syntase complex subunit NUS1: nus1 (134097619).
- trans,trans-Farnesyl diphosphate <=> all-trans-Decaprenyl diphosphate. trans,trans-Farnesyl diphosphate + 7 Isopentenyl diphosphate <=> all-trans-Decaprenyl diphosphate + 7 Diphosphate (R09249, EC 2.5.1.91). Catalysed by decaprenyl-diphosphate synthase subunit 1: pdss1 (134066341); decaprenyl-diphosphate synthase subunit 2: pdss2 (134068047).
- trans,trans-Farnesyl diphosphate <=> S-Farnesyl protein. trans,trans-Farnesyl diphosphate + Protein-cysteine <=> S-Farnesyl protein + Diphosphate (R09844, EC 2.5.1.58). Catalysed by protein farnesyltransferase subunit beta: 134068198, fntb (134098111); protein farnesyltransferase/geranylgeranyltransferase type-1 subunit alpha: fnta (134095933).
- S-Farnesyl protein <=> Protein C-terminal S-farnesyl-L-cysteine. S-Farnesyl protein + H2O <=> Protein C-terminal S-farnesyl-L-cysteine + Peptide (R09845, EC 3.4.24.84). Catalysed by STE24 endopeptidase: zmpste24 (134067419); intramembrane prenyl-peptidase: rce1a (134059888), 134079856.
- Protein C-terminal S-farnesyl-L-cysteine <=> Protein C-terminal S-farnesyl-L-cysteine methyl ester. S-Adenosyl-L-methionine + Protein C-terminal S-farnesyl-L-cysteine <=> S-Adenosyl-L-homocysteine + Protein C-terminal S-farnesyl-L-cysteine methyl ester (R04496, EC 2.1.1.100). Catalysed by protein-S-isoprenylcysteine O-methyltransferase: icmt (134087110).
- Farnesylcysteine <=> 2-trans,6-trans-Farnesal. Farnesylcysteine + Oxygen + H2O <=> 2-trans,6-trans-Farnesal + L-Cysteine + Hydrogen peroxide (R09562, EC 1.8.3.5, 1.8.3.6). Catalysed by prenylcysteine oxidase / farnesylcysteine lyase: pcyox1 (134100576).
- Lanosterol <=> 4,4-Dimethyl-5alpha-cholesta-8,14,24-trien-3beta-ol. Lanosterol + 6 Reduced ferredoxin + 6 H+ + 3 Oxygen <=> 4,4-Dimethyl-5alpha-cholesta-8,14,24-trien-3beta-ol + Formate + 6 Oxidized ferredoxin + 4 H2O (R12323, EC 1.14.15.36). Catalysed by sterol 14alpha-demethylase: cyp51a1.
- Zymosterol <=> 5alpha-Cholest-8-en-3beta-ol. Zymosterol + NADPH + H+ <=> 5alpha-Cholest-8-en-3beta-ol + NADP+ (R07498, EC 1.3.1.72). Catalysed by Delta24-sterol reductase: dhcr24.
- Acyl-carrier protein + Malonyl-CoA <=> Malonyl-[acyl-carrier protein]. Malonyl-CoA + Acyl-carrier protein <=> CoA + Malonyl-[acyl-carrier protein] (R01626, EC 2.3.1.39). Catalysed by [acyl-carrier-protein] S-malonyltransferase: mcat (134061834).
- Acetyl-CoA + Oxaloacetate <=> Citrate. ATP + Citrate + CoA <=> ADP + Orthophosphate + Acetyl-CoA + Oxaloacetate (R00352, EC 2.3.3.8). Catalysed by ATP citrate (pro-S)-lyase: 134076330.
- Acetyl-CoA <=> Malonyl-CoA. ATP + Acetyl-CoA + HCO3- <=> ADP + Orthophosphate + Malonyl-CoA (R00742, EC 6.4.1.2). Catalysed by acetyl-CoA carboxylase / biotin carboxylase 2: acacb (134088685); acetyl-CoA carboxylase / biotin carboxylase 1: acaca (134080596), 134099054.
- Acetaldehyde <=> Acetate. Acetaldehyde + NAD+ + H2O <=> Acetate + NADH + H+ (R00710, EC 1.2.1.3). Catalysed by aldehyde dehydrogenase (NAD+): 134059817, aldh16a1 (134076886), 134099439; aldehyde dehydrogenase family 9 member A1: aldh9a1b (134070500), 134102647, 134102650; aldehyde dehydrogenase family 7 member A1: aldh7a1 (134101440).
- Acetate <=> Acetyl-CoA. ATP + Acetate + CoA <=> AMP + Diphosphate + Acetyl-CoA (R00235, EC 6.2.1.1). Catalysed by acetyl-CoA synthetase: acss1 (134063686), acss2l (134063745), acss2 (134087410).
- Propanoyl-CoA + Acetyl-CoA <=> 2-Methylacetoacetyl-CoA. Propanoyl-CoA + Acetyl-CoA <=> CoA + 2-Methylacetoacetyl-CoA (R00927, EC 2.3.1.16). Catalysed by acetyl-CoA acyltransferase 2: acaa2; acetyl-CoA acyltransferase: hadhb; acetyl-CoA acyltransferase 1: acaa1.
- Acetaldehyde <=> Acetate. Acetaldehyde + NADP+ + H2O <=> Acetate + NADPH + H+ (R00711, EC 1.2.1.5). Catalysed by aldehyde dehydrogenase (NAD(P)+): aldh3b1 (134077501), aldh3b4 (134089550).
- Very-long-chain acyl-CoA + Malonyl-CoA <=> Very-long-chain 3-oxoacyl-CoA. Very-long-chain acyl-CoA + Malonyl-CoA <=> Very-long-chain 3-oxoacyl-CoA + CO2 + CoA (R10825, EC 2.3.1.199). Catalysed by elongation of very long chain fatty acids protein 6: elovl6l (134063453), 134069836, elovl6 (134095702); elongation of very long chain fatty acids protein 2: elovl2 (134065762); elongation of very long chain fatty acids protein 5: elovl5 (134063491); elongation of very long chain fatty acids protein 1: elovl1a (134077590), elovl1b (134102772); elongation of very long chain fatty acids protein 4: elovl8a (134064005), elovl4a (134082558), 134098497, elovl8b (134101873); elongation of very long chain fatty acids protein 7: elovl7a (134089050), 134100538, 134100569.
- Malonyl-CoA <=> Dodecanoyl-[acyl-carrier protein]. Malonyl-CoA + Acetyl-CoA <=> Dodecanoyl-[acyl-carrier protein] (R11671). Catalysed by [acyl-carrier-protein] S-malonyltransferase: mcat.
- 4-Hydroxybenzoate + all-trans-Nonaprenyl diphosphate <=> 3-Nonaprenyl-4-hydroxybenzoate. all-trans-Nonaprenyl diphosphate + 4-Hydroxybenzoate <=> Diphosphate + 3-Nonaprenyl-4-hydroxybenzoate (R07273, EC 2.5.1.39). Catalysed by 4-hydroxybenzoate polyprenyltransferase: coq2.
- (9Z,12Z,15Z)-Octadecatrienoic acid <=> Stearidonic acid. (9Z,12Z,15Z)-Octadecatrienoic acid + Reduced acceptor + Oxygen <=> Stearidonic acid + Acceptor + 2 H2O (R07861, EC 1.14.19.-). Catalysed by acyl-CoA 6-desaturase (Delta-6 desaturase): fads2 (134093793).
- L-Aspartate <=> Oxaloacetate. L-Aspartate + 2-Oxoglutarate <=> Oxaloacetate + L-Glutamate (R00355, EC 2.6.1.1). Catalysed by aspartate aminotransferase, cytoplasmic: got1, got1l1; aspartate aminotransferase, mitochondrial: got2b, got2a.
- Pyruvate <=> Phosphoenolpyruvate. ATP + Pyruvate <=> ADP + Phosphoenolpyruvate (R00200, EC 2.7.1.40). Catalysed by pyruvate kinase: 134094415, pkma (134096280).
- Pyruvate <=> Acetyl-CoA. Pyruvate + CoA + NAD+ <=> Acetyl-CoA + CO2 + NADH + H+ (R00209, EC 1.2.1.104). Catalysed by pyruvate dehydrogenase E1 component subunit alpha: pdha1b (134066101), pdha1a (134080619); pyruvate dehydrogenase E1 component subunit beta: pdhb (134091949); dihydrolipoyl dehydrogenase: 134061784, dldh.
- Oxaloacetate <=> Phosphoenolpyruvate. GTP + Oxaloacetate <=> GDP + Phosphoenolpyruvate + CO2 (R00431, EC 4.1.1.32). Catalysed by phosphoenolpyruvate carboxykinase (GTP): pck2 (134065860), pck1 (134092042).
- Oxaloacetate <=> Phosphoenolpyruvate. ITP + Oxaloacetate <=> IDP + Phosphoenolpyruvate + CO2 (R00726, EC 4.1.1.32). Catalysed by phosphoenolpyruvate carboxykinase (GTP): pck2, pck1.
- Sinapyl alcohol <=> Syringyl lignin (R03919, EC 1.11.1.7). Catalysed by peroxiredoxin 6: 134102016, prdx6 (134102842).
- 3,4-Dihydroxy-L-phenylalanine <=> Dopamine. 3,4-Dihydroxy-L-phenylalanine <=> Dopamine + CO2 (R02080, EC 4.1.1.28). Catalysed by aromatic-L-amino-acid/L-tryptophan decarboxylase: ddc.
- Dopamine <=> 3,4-Dihydroxyphenylacetaldehyde. Dopamine + H2O + Oxygen <=> 3,4-Dihydroxyphenylacetaldehyde + Ammonia + Hydrogen peroxide (R04300, EC 1.4.3.21, 1.4.3.4). Catalysed by monoamine oxidase: maoa (134078379), si:ch211-127i16.2 (134101091); primary-amine oxidase: 134076063, aoc2 (134076529).
- L-Tyrosine <=> 3-(4-Hydroxyphenyl)pyruvate. L-Tyrosine + H2O + Oxygen <=> 3-(4-Hydroxyphenyl)pyruvate + Ammonia + Hydrogen peroxide (R00729, EC 1.4.3.2). Catalysed by L-amino-acid oxidase: il4i1 (134065634), 134102447.
- L-Tyrosine <=> 3,4-Dihydroxy-L-phenylalanine. L-Tyrosine + Oxygen <=> 3,4-Dihydroxy-L-phenylalanine + H2O (R00731, EC 1.14.18.1). Catalysed by tyrosinase: tyr (134099527).
- L-Tyrosine <=> 3-(4-Hydroxyphenyl)pyruvate. L-Tyrosine + 2-Oxoglutarate <=> 3-(4-Hydroxyphenyl)pyruvate + L-Glutamate (R00734, EC 2.6.1.1, 2.6.1.5). Catalysed by tyrosine aminotransferase: tat; aspartate aminotransferase, cytoplasmic: got1, got1l1; aspartate aminotransferase, mitochondrial: got2b, got2a.
- L-Tyrosine <=> Tyramine. L-Tyrosine <=> Tyramine + CO2 (R00736, EC 4.1.1.28). Catalysed by aromatic-L-amino-acid/L-tryptophan decarboxylase: ddc.
- Tyramine <=> Dopamine. Tyramine + Oxygen + NADH + H+ <=> Dopamine + NAD+ + H2O (R02383, EC 1.14.18.1). Catalysed by tyrosinase: tyr.
- L-Tyrosine <=> 3,4-Dihydroxy-L-phenylalanine. L-Tyrosine + Tetrahydrobiopterin + Oxygen <=> 3,4-Dihydroxy-L-phenylalanine + 4a-Hydroxytetrahydrobiopterin (R07212, EC 1.14.16.2). Catalysed by tyrosine 3-monooxygenase: th2 (134062153), th (134093725).
- Coniferyl alcohol <=> Guaiacyl lignin (R02596, EC 1.11.1.7). Catalysed by peroxiredoxin 6: 134102016, prdx6.
- 4-Coumaryl alcohol <=> p-Hydroxyphenyl lignin (R04007, EC 1.11.1.7). Catalysed by peroxiredoxin 6: 134102016, prdx6.
- Dimethylallyl diphosphate <=> tRNA containing 6-isopentenyladenosine. Dimethylallyl diphosphate + tRNA adenine <=> Diphosphate + tRNA containing 6-isopentenyladenosine (R01122, EC 2.5.1.75). Catalysed by tRNA dimethylallyltransferase: trit1 (134073035).
- Menaquinone <=> Menaquinol. Menaquinone + H+ + NADH <=> Menaquinol + NAD+ (R02964, EC 1.6.5.2). Catalysed by NAD(P)H dehydrogenase (quinone): nqo1 (134095275).
- Menaquinol <=> 2,3-Epoxymenaquinone. 2,3-Epoxymenaquinone + Gla protein + H2O <=> Menaquinol + Gla protein precursor + CO2 + Oxygen (R09991, EC 4.1.1.90). Catalysed by vitamin K-dependent gamma-carboxylase: ggcx (134059425).
- Menaquinone <=> 2,3-Epoxymenaquinone. 2,3-Epoxymenaquinone + Dithiothreitol <=> Menaquinone + Oxidized dithiothreitol + H2O (R09992, EC 1.17.4.4). Catalysed by vitamin-K-epoxide reductase (warfarin-sensitive): vkorc1 (134070400), vkorc1l1 (134080025).
- Phylloquinol <=> Phylloquinone. Phylloquinone + NADH + H+ <=> Phylloquinol + NAD+ (R03816, EC 1.6.5.2). Catalysed by NAD(P)H dehydrogenase (quinone): nqo1.
- Phylloquinone <=> Vitamin K1 epoxide. Phylloquinone + Oxidized dithiothreitol + H2O <=> Vitamin K1 epoxide + Dithiothreitol (R03511, EC 1.17.4.4). Catalysed by vitamin-K-epoxide reductase (warfarin-sensitive): vkorc1, vkorc1l1.
- Phylloquinol <=> Vitamin K1 epoxide. Gla protein + Vitamin K1 epoxide + H2O <=> Gla protein precursor + Phylloquinol + CO2 + Oxygen (R05144, EC 4.1.1.90). Catalysed by vitamin K-dependent gamma-carboxylase: ggcx.
- L-Histidine <=> Histamine. L-Histidine <=> Histamine + CO2 (R01167, EC 4.1.1.22). Catalysed by histidine decarboxylase: hdc (134096151).
- 2-Oxoglutarate <=> Succinyl-CoA. 2-Oxoglutarate + CoA + NAD+ <=> Succinyl-CoA + CO2 + NADH + H+ (R08549, EC 1.2.1.105). Catalysed by 2-oxoglutarate dehydrogenase E1 component: ogdhl (134063724), 134089299, ogdhb (134101447); dihydrolipoyl dehydrogenase: 134061784, dldh; 2-oxoglutarate dehydrogenase E2 component (dihydrolipoamide succinyltransferase): dlst (134097276).
- L-Glutamate <=> L-Glutamyl 5-phosphate. ATP + L-Glutamate <=> ADP + L-Glutamyl 5-phosphate (R00239, EC 2.7.2.11). Catalysed by delta-1-pyrroline-5-carboxylate synthetase: aldh18a1 (134062322).
- L-Glutamate <=> N-Acetyl-L-glutamate. Acetyl-CoA + L-Glutamate <=> CoA + N-Acetyl-L-glutamate (R00259, EC 2.3.1.1). Catalysed by N-acetylglutamate synthase: nags (134076058).
- Uroporphyrinogen I <=> Coproporphyrinogen I. Uroporphyrinogen I <=> Coproporphyrinogen I + 4 CO2 (R04972, EC 4.1.1.37). Catalysed by uroporphyrinogen decarboxylase: urod.
- Coproporphyrinogen III <=> Coproporphyrin III. Coproporphyrinogen III + 3 Oxygen <=> Coproporphyrin III + 3 Hydrogen peroxide (R04178, EC 1.3.3.15). Catalysed by protoporphyrinogen/coproporphyrinogen III oxidase: ppox.
- Heme <=> Biliverdin. Heme + 3 [Reduced NADPH---hemoprotein reductase] + 3 Oxygen <=> Biliverdin + CO + Fe2+ + 3 [Oxidized NADPH---hemoprotein reductase] + 3 H2O (R00311, EC 1.14.14.18). Catalysed by heme oxygenase 1: hmox1a (134076835), 134093755.
- Heme <=> Heme O. Heme + H2O + trans,trans-Farnesyl diphosphate <=> Heme O + Diphosphate (R07411, EC 2.5.1.141). Catalysed by heme o synthase: cox10 (134069567).
- Heme O <=> Heme A. Heme O + H2O + 2 Acceptor <=> Heme A + 2 Reduced acceptor (R07412, EC 1.17.99.9). Catalysed by heme a synthase: cox15 (134063560).
- 3-Phospho-D-glycerate <=> 3-Phospho-D-glyceroyl phosphate. ATP + 3-Phospho-D-glycerate <=> ADP + 3-Phospho-D-glyceroyl phosphate (R01512, EC 2.7.2.3). Catalysed by phosphoglycerate kinase: pgk1 (134080184).
- 3-Phospho-D-glycerate <=> 3-Phosphonooxypyruvate. 3-Phospho-D-glycerate + NAD+ <=> 3-Phosphonooxypyruvate + NADH + H+ (R01513, EC 1.1.1.95). Catalysed by D-3-phosphoglycerate dehydrogenase / 2-oxoglutarate reductase: phgdh (134078767).
- L-Serine <=> Pyruvate. L-Serine <=> Pyruvate + Ammonia (R00220, EC 4.3.1.17, 4.3.1.19). Catalysed by L-serine/L-threonine ammonia-lyase: 134059963, sdsl (134067426).
- L-Serine <=> O-Phospho-L-serine. O-Phospho-L-serine + H2O <=> L-Serine + Orthophosphate (R00582, EC 3.1.3.3). Catalysed by phosphoserine phosphatase: psph (134099507).
- O-Phospho-L-serine <=> 3-Phosphonooxypyruvate. O-Phospho-L-serine + 2-Oxoglutarate <=> 3-Phosphonooxypyruvate + L-Glutamate (R04173, EC 2.6.1.52). Catalysed by phosphoserine aminotransferase: psat1 (134089656).
- L-Serine <=> L-Cysteine. L-Serine + Hydrogen sulfide <=> L-Cysteine + H2O (R00891, EC 4.2.1.22). Catalysed by cystathionine beta-synthase: cbsa (134071161), cbsb (134078617).
- L-Serine <=> L-Cystathionine. L-Serine + L-Homocysteine <=> L-Cystathionine + H2O (R01290, EC 4.2.1.22). Catalysed by cystathionine beta-synthase: cbsa, cbsb.
- L-Cystathionine <=> L-Cysteine. L-Cystathionine + H2O <=> L-Cysteine + Ammonia + 2-Oxobutanoate (R01001, EC 4.4.1.1). Catalysed by cystathionine gamma-lyase: 134102836.
- L-Cystathionine <=> L-Homocysteine. L-Cystathionine + H2O <=> L-Homocysteine + Ammonia + Pyruvate (R01286, EC 4.4.1.13). Catalysed by kynurenine---oxoglutarate transaminase / cysteine-S-conjugate beta-lyase / glutamine---phenylpyruvate transaminase: kyat1 (134101001), 134102231.
- L-Homocysteine <=> L-Methionine. 5-Methyltetrahydrofolate + L-Homocysteine <=> Tetrahydrofolate + L-Methionine (R00946, EC 2.1.1.13). Catalysed by 5-methyltetrahydrofolate--homocysteine methyltransferase: mtr (134070688).
- 2-Oxo-5-methylthiopentanoic acid <=> Homomethionine. 2-Oxo-5-methylthiopentanoic acid + L-Amino acid <=> Homomethionine + 2-Oxo acid (R08622, EC 2.6.1.-). Catalysed by branched-chain amino acid aminotransferase: bcat1, bcat2.
- L-Homocysteine <=> L-Methionine. Betaine + L-Homocysteine <=> N,N-Dimethylglycine + L-Methionine (R02821, EC 2.1.1.5). Catalysed by betaine-homocysteine S-methyltransferase: 134088775.
- L-Homocysteine <=> L-Methionine. S-Methyl-L-methionine + L-Homocysteine <=> 2 L-Methionine (R11063, EC 2.1.1.10). Catalysed by homocysteine S-methyltransferase: zgc:172121 (134102138).
- D-Glycerate <=> 2-Phospho-D-glycerate. D-Glycerate + ATP <=> 2-Phospho-D-glycerate + ADP (R08572, EC 2.7.1.165). Catalysed by glycerate 2-kinase: glyctk (134093017).
- 2-Phospho-D-glycerate <=> Phosphoenolpyruvate. 2-Phospho-D-glycerate <=> Phosphoenolpyruvate + H2O (R00658, EC 4.2.1.11). Catalysed by enolase 1/2/3: eno3 (134059733), eno2 (134072986), 134080111, 134082439, eno1a (134087834), eno1b (134091878); enolase 4: eno4 (134064003).
- 2-Phospho-D-glycerate <=> 3-Phospho-D-glycerate (R01518, EC 5.4.2.11). Catalysed by 2,3-bisphosphoglycerate-dependent phosphoglycerate mutase: pgam1a (134064274), pgam1b (134095223), pgam2 (134101305); bisphosphoglycerate/phosphoglycerate mutase: bpgm (134094251).
- Ammonia <=> L-Glutamine. L-Glutamine + H2O <=> L-Glutamate + Ammonia (R00256, EC 3.5.1.2, 6.3.5.5). Catalysed by glutaminase: 134071584, gls2a (134076414), glsb (134078543), gls2b (134092426), glsl (134093786); carbamoyl-phosphate synthase / aspartate carbamoyltransferase / dihydroorotase: cad.
- L-Proline <=> (S)-1-Pyrroline-5-carboxylate. L-Proline + NAD+ <=> (S)-1-Pyrroline-5-carboxylate + NADH + H+ (R01248, EC 1.5.1.2). Catalysed by pyrroline-5-carboxylate reductase: pycr1a (134076475), pycr3 (134082452).
- L-Proline <=> (S)-1-Pyrroline-5-carboxylate. L-Proline + NADP+ <=> (S)-1-Pyrroline-5-carboxylate + NADPH + H+ (R01251, EC 1.5.1.2). Catalysed by pyrroline-5-carboxylate reductase: pycr1a, pycr3.
- L-Proline <=> (S)-1-Pyrroline-5-carboxylate. L-Proline + Quinone <=> (S)-1-Pyrroline-5-carboxylate + Hydroquinone (R01253, EC 1.5.5.2). Catalysed by proline dehydrogenase: prodha (134071050), prodhb (134088621).
- ATP + Glycerol <=> ADP + sn-Glycerol 3-phosphate (R00847, EC 2.7.1.30). Catalysed by glycerol kinase: gk (134071294), 134079232.
- ATP + Glycerone <=> ADP + Glycerone phosphate (R01011, EC 2.7.1.29). Catalysed by triose/dihydroxyacetone kinase / FAD-AMP lyase (cyclizing): tkfc (134059470).
- ADP <=> ATP. ATP + H2O <=> ADP + Orthophosphate (R00086, EC 3.6.1.15, 3.6.1.5, 3.6.1.-). Catalysed by adenosinetriphosphatase: 134089070, entpd2b (134101123); apyrase: entpd1 (134062126), entpd3 (134082215), entpd8 (134092974); nucleoside-triphosphatase: ntpcr (134064179).
- ATP + 1-Acylglycerol <=> ADP + 1-Acyl-sn-glycerol 3-phosphate (R02757, EC 2.7.1.94). Catalysed by acylglycerol kinase: agk (134093937).
- Links 1-Acylglycerol and Glycerol. 1-Acylglycerol + H2O <=> Glycerol + Fatty acid (R01351, EC 3.1.1.23). Catalysed by acylglycerol lipase: mgll (134087531).
- Links Glycerol and D-Glyceraldehyde. Glycerol + NAD+ <=> D-Glyceraldehyde + NADH + H+ (R01036, EC 1.1.1.21). Catalysed by aldehyde reductase: 134062368.

This pathway is Biosynthesis of secondary metabolites - Sardina pilchardus (sardine).
KEGG pathway spil01110
Class: Pathway map
